One subsystem of Casini2022 - Methanothermobacter thermautotrophicus Z-245 (zoey-rw/soil_microbe_GEMs), a genome-scale metabolic model of Methanothermobacter thermautotrophicus: 5 reactions and 16 genes.

1. N-Acetyltalosaminuronic acid from N-acetylaltrosaminuronic (N-ACETYL-D-acetylgalactosamine) synthesis, epimerase??
   N-acetylaltrosaminuronic acid <=> N-Acetyltalosaminuronic acid  (cytosol)
   Genes: ISG36_RS01855 or ISG36_RS01880

2. binding of the UDP-N-acetyl-D-glucosamine and N-Acetyltalosaminuronic acid (via B1-3 bond)
   UDP-N-acetyl-D-glucosamine, UDP-GlcNAc + N-Acetyltalosaminuronic acid <=> bonded UDP-N-acetyl-D-glucosamine and N-Acetyltalosaminuronic acid (via B1-3 bond) + H2O  (cytosol)
   Genes: ISG36_RS08030

3. Pseudomurein biosynthesis (sum) glucosamine only
   2 bonded UDP-N-acetyl-D-glucosamine and N-Acetyltalosaminuronic acid (via B1-3 bond) + 4 L-Glutamate + 2 L-Lysine, 2,6-Diaminohexanoic acid + 2 L-Alanine + 8 ATP => 8 ADP + 2 UDP, Uridine 5'-diphosphate + 8 Phosphate + 8 Intracellular proton, H+_c + pseudomurein with glucosamine only  (cytosol)
   Genes: ISG36_RS02535 and ISG36_RS03550 and ISG36_RS02540 and cfbE and ISG36_RS02810 and ISG36_RS03555 and ISG36_RS07180 and ISG36_RS06805 and ISG36_RS08020 and ISG36_RS01775 and ISG36_RS02030 and ISG36_RS04105 and ISG36_RS04175

4. binding of the UDP-N-acetyl-D-galactosamine and N-Acetyltalosaminuronic acid (via B1-3 bond)
   UDP-N-acetyl-D-galactosamine + N-Acetyltalosaminuronic acid <=> bonded UDP-N-acetyl-D-galactosamine and N-Acetyltalosaminuronic acid (via B1-3 bond) + H2O  (cytosol)

5. Pseudomurein biosynthesis (sum) galactosamine only
   2 bonded UDP-N-acetyl-D-galactosamine and N-Acetyltalosaminuronic acid (via B1-3 bond) + 4 L-Glutamate + 2 L-Lysine, 2,6-Diaminohexanoic acid + 2 L-Alanine + 8 ATP => 8 ADP + 2 UDP, Uridine 5'-diphosphate + 8 Phosphate + 8 Intracellular proton, H+_c + pseudomurein with galactosamine only  (cytosol)

Genes: ISG36_RS01855, ISG36_RS01880, ISG36_RS08030, ISG36_RS02535, ISG36_RS03550, ISG36_RS02540, cfbE, ISG36_RS02810, ISG36_RS03555, ISG36_RS07180, ISG36_RS06805, ISG36_RS08020, ISG36_RS01775, ISG36_RS02030, ISG36_RS04105, ISG36_RS04175

Subsystem: Pseudomurein biosynthesis